One subsystem of Halo_GEM_v1 (Halo-GEM), a genome-scale metabolic model of an organism that the file does not name: 3 reactions and 4 genes.

1. dihydrouracil hydrolase;dihydrouracil amidohydrolase;dihydropyrimidinase;5,6-dihydrouracil dihydropyrimidinase;dihydropyrimidase, EC 3.5.2.2
   5,6-dihydrouracil + H2O <=> 3-ureidopropanoate + H+  (cytosol)
   Genes: TD01GL003345

2. beta-ureidopropionase;beta-alanine synthase, EC 3.5.1.6
   3-ureidopropanoate + 2 H+ + H2O => ammonium + beta-alanine + CO2  (cytosol)
   Genes: TD01GL003344

3. dihydrouracil dehydrogenase;dihydropyrimidine dehydrogenase;dihydropyrimidine dehydrogenase (NADP+), EC 1.3.1.2
   5,6-dihydrouracil + NADP+ <=> NADPH + H+ + uracil  (cytosol)
   Genes: TD01GL003346 or TD01GL003347

Subsystem: uracil degradation I (reductive)